Metabolic pathways - Tenebrio molitor (yellow mealworm) (part 6 of 8)
KEGG pathway tmol01100
Organism: Tenebrio molitor (yellow mealworm) (Eukaryotes > Animals > Insects > Coleoptera)
Projected from a reference pathway through KEGG orthologs, so not all of it need apply to this organism.
Only part of this genome's gene assignments is listed here.

[Further reactions]
Tetrahydrofolate <=> 5,10-Methenyltetrahydrofolate. 5'-Phosphoribosylglycinamide + 5,10-Methenyltetrahydrofolate + H2O <=> 5'-Phosphoribosyl-N-formylglycinamide + Tetrahydrofolate (R04326, EC 2.1.2.2). Catalysed by phosphoribosylamine--glycine ligase / phosphoribosylglycinamide formyltransferase / phosphoribosylformylglycinamidine cyclo-ligase: Gart.
Folate <=> Tetrahydrofolate. Tetrahydrofolate + 2 NADP+ <=> Folate + 2 NADPH + 2 H+ (R00940, EC 1.5.1.3). Catalysed by dihydrofolate reductase: Dhfr.
Dihydrofolate <=> Folate. Dihydrofolate + NADP+ <=> Folate + NADPH + H+ (R02236, EC 1.5.1.3). Catalysed by dihydrofolate reductase: Dhfr.
Methanethiol <=> Hydrogen sulfide. Methanethiol + Oxygen + H2O <=> Hydrogen sulfide + Formaldehyde + Hydrogen peroxide (R01851, EC 1.8.3.4). Catalysed by methanethiol oxidase: 138141156.
AMP <=> Adenosine. ATP + Adenosine <=> ADP + AMP (R00185, EC 2.7.1.20). Catalysed by adenosine kinase: 138124796.
Adenosine <=> Adenine. Adenosine + Orthophosphate <=> Adenine + alpha-D-Ribose 1-phosphate (R01561, EC 2.4.2.1). Catalysed by purine-nucleoside phosphorylase: 138141510.
AMP <=> Adenine. AMP + Diphosphate <=> Adenine + 5-Phospho-alpha-D-ribose 1-diphosphate (R00190, EC 2.4.2.7). Catalysed by adenine phosphoribosyltransferase: Aprt (138124060).
P1,P4-Bis(5'-adenosyl)tetraphosphate <=> ATP. P1,P4-Bis(5'-adenosyl)tetraphosphate + H2O <=> ATP + AMP (R00184, EC 3.6.1.17). Catalysed by bis(5'-nucleosidyl)-tetraphosphatase: Apf (138124364).
ATP <=> 3',5'-Cyclic AMP. ATP <=> 3',5'-Cyclic AMP + Diphosphate (R00089, EC 4.6.1.1). Catalysed by adenylate cyclase: 138122812; adenylate cyclase 1: rut; adenylate cyclase 2: Adcy2; adenylate cyclase 3: Ac3; adenylate cyclase 5: 138130067; adenylate cyclase 9: Ac13E.
3',5'-Cyclic AMP <=> AMP. 3',5'-Cyclic AMP + H2O <=> AMP (R00191, EC 3.1.4.17, 3.1.4.53). Catalysed by cAMP-specific phosphodiesterase 4: 138122304, dnc (138125250); dual 3',5'-cyclic-AMP and -GMP phosphodiesterase 11: Pde11; cGMP-dependent 3',5'-cyclic phosphodiesterase: 138130211; high affinity cAMP-specific and IBMX-insensitive 3',5'-cyclic phosphodiesterase 8: Pde8 (138124140).
dADP <=> dAMP. ATP + dAMP <=> ADP + dADP (R01547, EC 2.7.4.3). Catalysed by adenylate kinase: 138123929, 138130775; adenylate kinase: Ak6; adenylate/nucleoside-diphosphate kinase: 138127125.
dAMP <=> Deoxyadenosine. dAMP + H2O <=> Deoxyadenosine + Orthophosphate (R02088, EC 3.1.3.5, 3.1.3.89). Catalysed by 5'-nucleotidase: 138124556, Nt5b; 5'-deoxynucleotidase: 138123408; 5'-nucleotidase: 138137930.
Deoxyadenosine <=> Adenine. Deoxyadenosine + Orthophosphate <=> Adenine + 2-Deoxy-D-ribose 1-phosphate (R02557, EC 2.4.2.1). Catalysed by purine-nucleoside phosphorylase: 138141510.
dAMP <=> Deoxyadenosine. ATP + Deoxyadenosine <=> ADP + dAMP (R02089, EC 2.7.1.145). Catalysed by deoxynucleoside kinase: 138137700.
Sulfite <=> Sulfate. Sulfite + Oxygen + H2O <=> Sulfate + Hydrogen peroxide (R00533, EC 1.8.3.1). Catalysed by sulfite oxidase: shop (138134645).
Hydrogen sulfide <=> S-Sulfanylglutathione. Hydrogen sulfide + Glutathione + Quinone <=> S-Sulfanylglutathione + Hydroquinone (R11929, EC 1.8.5.8). Catalysed by eukaryotic sulfide quinone oxidoreductase: Sqor (138135335).
S-Sulfanylglutathione <=> Sulfite. S-Sulfanylglutathione + Oxygen + H2O <=> Glutathione + Sulfite (R08678, EC 1.13.11.18). Catalysed by sulfur dioxygenase: 138132916.
Cob(I)yrinate a,c diamide <=> Adenosyl cobyrinate a,c diamide. Cob(I)yrinate a,c diamide + ATP <=> Adenosyl cobyrinate a,c diamide + Triphosphate (R05220, EC 2.5.1.17). Catalysed by cob(I)alamin adenosyltransferase: 138127202.
1-(5'-Phosphoribosyl)-5-amino-4-imidazolecarboxamide <=> 5-Amino-4-imidazolecarboxyamide. 1-(5'-Phosphoribosyl)-5-amino-4-imidazolecarboxamide + Diphosphate <=> 5-Amino-4-imidazolecarboxyamide + 5-Phospho-alpha-D-ribose 1-diphosphate (R04378, EC 2.4.2.7). Catalysed by adenine phosphoribosyltransferase: Aprt.
Hypoxanthine <=> Deoxyinosine. Deoxyinosine + Orthophosphate <=> Hypoxanthine + 2-Deoxy-D-ribose 1-phosphate (R02748, EC 2.4.2.1). Catalysed by purine-nucleoside phosphorylase: 138141510.
IMP <=> GMP. IMP + Ammonia + NADP+ <=> GMP + NADPH + H+ (R01134, EC 1.7.1.7). Catalysed by GMP reductase: 138125060.
Dimethylallyl diphosphate <=> tRNA containing 6-isopentenyladenosine. Dimethylallyl diphosphate + tRNA adenine <=> Diphosphate + tRNA containing 6-isopentenyladenosine (R01122, EC 2.5.1.75). Catalysed by tRNA dimethylallyltransferase: 138129196.
3-Methyl-2-oxobutanoic acid <=> [Dihydrolipoyllysine-residue (2-methylpropanoyl)transferase] S-(2-methylpropanoyl)dihydrolipoyllysine. 3-Methyl-2-oxobutanoic acid + Enzyme N6-(lipoyl)lysine <=> [Dihydrolipoyllysine-residue (2-methylpropanoyl)transferase] S-(2-methylpropanoyl)dihydrolipoyllysine + CO2 (R01701, EC 1.2.4.4). Catalysed by 2-oxoisovalerate dehydrogenase E1 component subunit alpha: BckdhA; 2-oxoisovalerate dehydrogenase E1 component subunit beta: BckdhB.
2-Oxobutanoate <=> 2-(alpha-Hydroxypropyl)thiamine diphosphate. 2-Oxobutanoate + Thiamin diphosphate <=> 2-(alpha-Hydroxypropyl)thiamine diphosphate + CO2 (R10996, EC 1.2.4.4). Catalysed by 2-oxoisovalerate dehydrogenase E1 component subunit alpha: BckdhA; 2-oxoisovalerate dehydrogenase E1 component subunit beta: BckdhB.
2-(alpha-Hydroxypropyl)thiamine diphosphate <=> Enzyme N6-(S-propyldihydrolipoyl)lysine. 2-(alpha-Hydroxypropyl)thiamine diphosphate + Enzyme N6-(lipoyl)lysine <=> Enzyme N6-(S-propyldihydrolipoyl)lysine + Thiamin diphosphate (R10997, EC 1.2.4.4). Catalysed by 2-oxoisovalerate dehydrogenase E1 component subunit alpha: BckdhA; 2-oxoisovalerate dehydrogenase E1 component subunit beta: BckdhB.
(S)-3-Methyl-2-oxopentanoic acid <=> [Dihydrolipoyllysine-residue (2-methylpropanoyl)transferase] S-(2-methylbutanoyl)dihydrolipoyllysine. (S)-3-Methyl-2-oxopentanoic acid + Enzyme N6-(lipoyl)lysine <=> [Dihydrolipoyllysine-residue (2-methylpropanoyl)transferase] S-(2-methylbutanoyl)dihydrolipoyllysine + CO2 (R04225, EC 1.2.4.4). Catalysed by 2-oxoisovalerate dehydrogenase E1 component subunit alpha: BckdhA; 2-oxoisovalerate dehydrogenase E1 component subunit beta: BckdhB.
(S)-2-Methylbutanoyl-CoA <=> [Dihydrolipoyllysine-residue (2-methylpropanoyl)transferase] S-(2-methylbutanoyl)dihydrolipoyllysine. (S)-2-Methylbutanoyl-CoA + Enzyme N6-(dihydrolipoyl)lysine <=> CoA + [Dihydrolipoyllysine-residue (2-methylpropanoyl)transferase] S-(2-methylbutanoyl)dihydrolipoyllysine (R03174, EC 2.3.1.168). Catalysed by 2-oxoisovalerate dehydrogenase E2 component (dihydrolipoyl transacylase): Dbct.
D-Fructose 1-phosphate <=> Glycerone phosphate. D-Fructose 1-phosphate <=> Glycerone phosphate + D-Glyceraldehyde (R02568, EC 4.1.2.13). Catalysed by fructose-bisphosphate aldolase, class I: Ald1.
alpha-D-Glucose <=> beta-D-Glucose (R01602, EC 5.1.3.3). Catalysed by aldose 1-epimerase: 138140211.
CMP <=> Cytidine. CMP + H2O <=> Cytidine + Orthophosphate (R00511, EC 3.1.3.5). Catalysed by 5'-nucleotidase: 138124556, Nt5b; 5'-nucleotidase: 138137930.
Cytidine <=> Uridine. Cytidine + H2O <=> Uridine + Ammonia (R01878, EC 3.5.4.5). Catalysed by cytidine deaminase: 138138829.
Malonate <=> Malonyl-CoA. ATP + Malonate + CoA <=> AMP + Diphosphate + Malonyl-CoA (R12300, EC 6.2.1.76, 6.2.1.-). Catalysed by malonyl-CoA/methylmalonyl-CoA synthetase: Acsf3.
Uracil <=> Pseudouridine 5'-phosphate. Uracil + D-Ribose 5-phosphate <=> Pseudouridine 5'-phosphate + H2O (R01055, EC 4.2.1.70). Catalysed by pseudouridylate synthase / pseudouridine kinase: 138132331.
CMP <=> Cytidine. ATP + Cytidine <=> ADP + CMP (R00513, EC 2.7.1.48). Catalysed by uridine kinase: l(2)k01209 (138122184), Uck (138135149).
CMP <=> Cytidine. UTP + Cytidine <=> UDP + CMP (R00516). Catalysed by uridine kinase: l(2)k01209, Uck.
CMP <=> Cytidine. GTP + Cytidine <=> GDP + CMP (R00517, EC 2.7.1.48). Catalysed by uridine kinase: l(2)k01209, Uck.
CMP <=> Cytidine. dATP + Cytidine <=> dADP + CMP (R01548). Catalysed by uridine kinase: l(2)k01209, Uck.
CMP <=> Cytidine. dGTP + Cytidine <=> dGDP + CMP (R02091). Catalysed by uridine kinase: l(2)k01209, Uck.
CMP <=> Cytidine. dCTP + Cytidine <=> dCDP + CMP (R02371). Catalysed by uridine kinase: l(2)k01209, Uck.
CMP <=> Cytidine. dUTP + Cytidine <=> dUDP + CMP (R02372). Catalysed by uridine kinase: l(2)k01209, Uck.
CDP <=> CMP. ATP + CMP <=> ADP + CDP (R00512, EC 2.7.4.14). Catalysed by UMP-CMP kinase: 138123827, Dak1.
dUDP <=> dUMP. ATP + dUMP <=> ADP + dUDP (R02098, EC 2.7.4.9). Catalysed by dTMP kinase: 138137923.
D-Proline <=> 1-Pyrroline-2-carboxylate. D-Proline + Oxygen <=> 1-Pyrroline-2-carboxylate + Hydrogen peroxide (R02894, EC 1.4.3.3). Catalysed by D-amino-acid oxidase: Daao2.
L-Serine <=> L-Cysteine. L-Serine + Hydrogen sulfide <=> L-Cysteine + H2O (R00891, EC 4.2.1.22). Catalysed by cystathionine beta-synthase: Cbs.
L-Serine <=> 5,10-Methylenetetrahydromethanopterin. L-Serine + 5,6,7,8-Tetrahydromethanopterin <=> 5,10-Methylenetetrahydromethanopterin + Glycine + H2O (R09099, EC 2.1.2.1). Catalysed by glycine hydroxymethyltransferase: Shmt.
UDP-N-acetyl-alpha-D-glucosamine <=> Chitin. UDP-N-acetyl-alpha-D-glucosamine + Chitin <=> UDP + Chitin (R02335, EC 2.4.1.16). Catalysed by chitin synthase: Chs2 (138126727), kkv (138130244).
Chitin <=> N-Acetyl-D-glucosamine. Chitin + H2O <=> N-Acetyl-D-glucosamine + Chitin (R01206, EC 3.2.1.14). Catalysed by chitinase: 138122682, 138123260, 138123263, 138123275, 138123664, Cht5 (138139991).
Chitin <=> Chitobiose. Chitin + H2O <=> Chitobiose + Chitin (R02334, EC 3.2.1.14). Catalysed by chitinase: 138122682, 138123260, 138123263, 138123275, 138123664, Cht5.
Chitobiose <=> N-Acetyl-D-glucosamine. Chitobiose + H2O <=> 2 N-Acetyl-D-glucosamine (R00022, EC 3.2.1.52). Catalysed by hexosaminidase: Hexo2, 138123154, 138123155, 138123156, 138123157, 138123159, 138123160, 138123161, 138123162, Hexo1, 138124962.
Uroporphyrinogen I <=> Coproporphyrinogen I. Uroporphyrinogen I <=> Coproporphyrinogen I + 4 CO2 (R04972, EC 4.1.1.37). Catalysed by uroporphyrinogen decarboxylase: Urod.
Heme <=> Cytochrome c. Cytochrome c <=> Apocytochrome c + Heme (R02480, EC 4.4.1.17). Catalysed by cytochrome c heme-lyase: Cchl (138125841).
Heme <=> Heme O. Heme + H2O + trans,trans-Farnesyl diphosphate <=> Heme O + Diphosphate (R07411, EC 2.5.1.141). Catalysed by heme o synthase: Cox10 (138125686).
Heme O <=> Heme A. Heme O + H2O + 2 Acceptor <=> Heme A + 2 Reduced acceptor (R07412, EC 1.17.99.9). Catalysed by heme a synthase: 138134650.
L-Proline <=> Hydroxyproline. L-Proline + 2-Oxoglutarate + Oxygen <=> Hydroxyproline + Succinate + CO2 (R01252, EC 1.14.11.2). Catalysed by prolyl 4-hydroxylase: PH4alphaEFB (138137361).
alpha-D-Ribose 1-phosphate <=> D-Ribose 5-phosphate (R01057, EC 5.4.2.2, 5.4.2.7). Catalysed by phosphoglucomutase: Pgm1; phosphoglucomutase / phosphopentomutase: Pgm2a.
UMP <=> Uridine. UMP + H2O <=> Uridine + Orthophosphate (R00963, EC 3.1.3.5). Catalysed by 5'-nucleotidase: 138124556, Nt5b; 5'-nucleotidase: 138137930.
UMP <=> Uridine. UTP + Uridine <=> UDP + UMP (R00967). Catalysed by uridine kinase: l(2)k01209, Uck.
UMP <=> Uridine. GTP + Uridine <=> GDP + UMP (R00968, EC 2.7.1.48). Catalysed by uridine kinase: l(2)k01209, Uck.
UMP <=> Uridine. ITP + Uridine <=> IDP + UMP (R00970). Catalysed by uridine kinase: l(2)k01209, Uck.
UMP <=> Uridine. dGTP + Uridine <=> dGDP + UMP (R01880). Catalysed by uridine kinase: l(2)k01209, Uck.
UMP <=> Uridine. dTTP + Uridine <=> dTDP + UMP (R02097). Catalysed by uridine kinase: l(2)k01209, Uck.
UMP <=> Uridine. dCTP + Uridine <=> dCDP + UMP (R02327). Catalysed by uridine kinase: l(2)k01209, Uck.
UMP <=> Uridine. dUTP + Uridine <=> dUDP + UMP (R02332). Catalysed by uridine kinase: l(2)k01209, Uck.
Thiamin diphosphate <=> Thiamin monophosphate. Thiamin diphosphate + H2O <=> Thiamin monophosphate + Orthophosphate (R00615, EC 3.6.1.15). Catalysed by nucleoside-triphosphatase: 138134758.
Thiamin diphosphate <=> Thiamin triphosphate. Thiamin diphosphate + ADP <=> Thiamin triphosphate + AMP (R11319, EC 2.7.4.3). Catalysed by adenylate kinase: 138123929, 138130775.
1-Phosphatidyl-D-myo-inositol <=> Inositol 1-phosphate. 1-Phosphatidyl-D-myo-inositol + H2O <=> Inositol 1-phosphate + 1,2-Diacyl-sn-glycerol (R03332, EC 3.1.4.11). Catalysed by phosphatidylinositol phospholipase C, gamma-1: sl; phosphatidylinositol phospholipase C, beta: norpA, Plc21C; phosphatidylinositol phospholipase C, epsilon: 138134684.
Inositol 1-phosphate <=> myo-Inositol. Inositol 1-phosphate + H2O <=> myo-Inositol + Orthophosphate (R01185, EC 3.1.3.25). Catalysed by myo-inositol-1(or 4)-monophosphatase: 138123853.
myo-Inositol <=> 2,4,6/3,5-Pentahydroxycyclohexanone. myo-Inositol + NAD+ <=> 2,4,6/3,5-Pentahydroxycyclohexanone + NADH + H+ (R01183, EC 1.1.1.18). Catalysed by myo-inositol 2-dehydrogenase / D-chiro-inositol 1-dehydrogenase: 138132713.
myo-Inositol + CDP-diacylglycerol <=> 1-Phosphatidyl-D-myo-inositol. CDP-diacylglycerol + myo-Inositol <=> CMP + 1-Phosphatidyl-D-myo-inositol (R01802, EC 2.7.8.11). Catalysed by CDP-diacylglycerol--inositol 3-phosphatidyltransferase: Pis (138127897).
1-Phosphatidyl-D-myo-inositol <=> 1-Phosphatidyl-1D-myo-inositol 3-phosphate. ATP + 1-Phosphatidyl-D-myo-inositol <=> ADP + 1-Phosphatidyl-1D-myo-inositol 3-phosphate (R03362, EC 2.7.1.137, 2.7.1.154). Catalysed by phosphatidylinositol 3-kinase: Pi3K59F (138134506); phosphatidylinositol-4-phosphate 3-kinase: Pi3K68D (138137468).
1-Phosphatidyl-D-myo-inositol <=> 1-Phosphatidyl-1D-myo-inositol 3-phosphate. 1-Phosphatidyl-1D-myo-inositol 3-phosphate + H2O <=> 1-Phosphatidyl-D-myo-inositol + Orthophosphate (R03363, EC 3.1.3.67). Catalysed by phosphatidylinositol-3,4,5-trisphosphate 3-phosphatase and dual-specificity protein phosphatase PTEN: Pten (138139266).
1-Phosphatidyl-D-myo-inositol <=> 1-Phosphatidyl-1D-myo-inositol 4-phosphate. 1-Phosphatidyl-1D-myo-inositol 4-phosphate + H2O <=> 1-Phosphatidyl-D-myo-inositol + Orthophosphate (R11680, EC 3.1.3.-). Catalysed by phosphatidylinositol 4-phosphatase: Sac1 (138124303); phosphatidylinositol 4-phosphatase: sp3 (138125249).
1-Phosphatidyl-1D-myo-inositol 4-phosphate <=> 1-Phosphatidyl-D-myo-inositol 4,5-bisphosphate. 1-Phosphatidyl-D-myo-inositol 4,5-bisphosphate + H2O <=> 1-Phosphatidyl-1D-myo-inositol 4-phosphate + Orthophosphate (R04404, EC 3.1.3.36). Catalysed by inositol polyphosphate 5-phosphatase INPP5B/F: Ocrl (138126041); inositol polyphosphate 5-phosphatase INPP5E: INPP5E (138138128); synaptojanin: Synj (138140347).
1-Phosphatidyl-1D-myo-inositol 4-phosphate <=> 1-Phosphatidyl-1D-myo-inositol 3,4-bisphosphate. ATP + 1-Phosphatidyl-1D-myo-inositol 4-phosphate <=> ADP + 1-Phosphatidyl-1D-myo-inositol 3,4-bisphosphate (R05795, EC 2.7.1.154). Catalysed by phosphatidylinositol-4-phosphate 3-kinase: Pi3K68D.
(GlcN)1 (Ino(acyl)-P)1 (Man)3 (EtN)1 (P)1 <=> (GlcN)1 (Ino(acyl)-P)1 (Man)4 (EtN)1 (P)1. Dolichyl phosphate D-mannose + G00149 <=> Dolichyl phosphate + G00140 (R07129, EC 2.4.1.-). Catalysed by GPI mannosyltransferase 4: PIG-Z (138139648).
(GlcN)1 (Ino(acyl)-P)1 (Man)4 (EtN)1 (P)1 <=> (GlcN)1 (Ino(acyl)-P)1 (Man)4 (EtN)2 (P)2. Phosphatidylethanolamine + G00140 <=> 1,2-Diacyl-sn-glycerol + G00141 (R05923, EC 2.7.-.-). Catalysed by GPI ethanolamine phosphate transferase 2/3 subunit F: PIG-F; GPI ethanolamine phosphate transferase 3 subunit O: PIG-O.
(GlcN)1 (Ino(acyl)-P)1 (Man)4 (EtN)2 (P)2 <=> (GlcN)1 (Ino(acyl)-P)1 (Man)4 (EtN)3 (P)3. Phosphatidylethanolamine + G00141 <=> 1,2-Diacyl-sn-glycerol + G00151 (R05924, EC 2.7.-.-). Catalysed by GPI ethanolamine phosphate transferase 2/3 subunit F: PIG-F; ethanolamine phosphate transferase 2 subunit G: PIG-G.
2-Polyprenyl-6-methoxyphenol <=> 2-Polyprenyl-6-methoxy-1,4-benzoquinone. 2-Polyprenyl-6-methoxyphenol + Oxygen <=> 2-Polyprenyl-6-methoxy-1,4-benzoquinone + H2O (R08773, EC 1.14.13.-). Catalysed by 4-hydroxy-3-polyprenylbenzoate 5-hydroxylase / 2-methoxy-6-polyprenylphenol 4-hydroxylase: Coq6.
2-Polyprenyl-6-methoxy-1,4-benzoquinone <=> 2-Polyprenyl-3-methyl-6-methoxy-1,4-benzoquinone. 2-Polyprenyl-6-methoxy-1,4-benzoquinone + S-Adenosyl-L-methionine <=> 2-Polyprenyl-3-methyl-6-methoxy-1,4-benzoquinone + S-Adenosyl-L-homocysteine (R08774). Catalysed by 2-methoxy-6-polyprenyl-1,4-benzoquinol methylase: 138128020, 138128186, Coq5, 138129314.
Sucrose <=> D-Glucose + D-Fructose. Sucrose + H2O <=> D-Fructose + D-Glucose (R00801, EC 3.2.1.20). Catalysed by alpha-glucosidase: 138133600.
UDP-glucose <=> alpha,alpha'-Trehalose 6-phosphate. UDP-glucose + alpha-D-Glucose 6-phosphate <=> UDP + alpha,alpha'-Trehalose 6-phosphate (R02737, EC 2.4.1.15). Catalysed by trehalose 6-phosphate synthase/phosphatase: Tps1 (138133887).
alpha,alpha'-Trehalose 6-phosphate <=> alpha,alpha-Trehalose. alpha,alpha'-Trehalose 6-phosphate + H2O <=> alpha,alpha-Trehalose + Orthophosphate (R02778, EC 3.1.3.12). Catalysed by trehalose 6-phosphate synthase/phosphatase: Tps1.
Cellulose <=> Cellodextrin. Cellulose + H2O <=> Cellulose + Cellodextrin (R11307, EC 3.2.1.4). Catalysed by endoglucanase: 138128067.
Cellodextrin <=> Cellobiose (R11308, EC 3.2.1.4). Catalysed by endoglucanase: 138128067.
UDP-glucuronate <=> D-Glucuronate. UDP-glucuronate + H2O <=> UDP + D-Glucuronate (R08615, EC 2.4.1.17). Catalysed by glucuronosyltransferase: 138126027, 138130291, 138136672.
D-Glucuronolactone <=> D-Glucarate. D-Glucuronolactone + NAD+ + 2 H2O <=> D-Glucarate + NADH + H+ (R02957, EC 1.2.1.3). Catalysed by aldehyde dehydrogenase (NAD+): 138137522, 138138888; aldehyde dehydrogenase family 7 member A1: Aldh7A1.
(GlcNAc)3 (Man)3 (Asn)1 <=> (GlcNAc)3 (LFuc)1 (Man)3 (Asn)1. GDP-L-fucose + G00014 <=> GDP + G10770 (R09319, EC 2.4.1.68). Catalysed by glycoprotein 6-alpha-L-fucosyltransferase: FucT6.
(GlcNAc)3 (LFuc)1 (Man)3 (Asn)1 <=> (GlcNAc)3 (LFuc)2 (Man)3. GDP-L-fucose + G10770 <=> GDP + G05477 (R11318, EC 2.4.1.214). Catalysed by glycoprotein 3-alpha-L-fucosyltransferase: FucTA (138131745).
(GlcNAc)3 (LFuc)2 (Man)3 <=> (GlcNAc)2 (LFuc)2 (Man)3 (Asn)1. G05477 + H2O <=> G10920 + N-Acetyl-D-glucosamine (R11317, EC 3.2.1.52). Catalysed by beta-hexosaminidase Fdl: fdl (138124899), Nag3 (138134866).
(GlcNAc)4 (Man)3 (Xyl)1 (Asn)1 <=> (GlcNAc)4 (LFuc)1 (Man)3 (Xyl)1 (Asn)1. GDP-L-fucose + G00179 <=> GDP + G13056 (R09318, EC 2.4.1.214). Catalysed by glycoprotein 3-alpha-L-fucosyltransferase: FucTA.
Indole-3-acetaldehyde <=> Indole-3-acetate. Indole-3-acetaldehyde + NAD+ + H2O <=> Indole-3-acetate + NADH + H+ (R02678, EC 1.2.1.3). Catalysed by aldehyde dehydrogenase (NAD+): 138137522, 138138888; aldehyde dehydrogenase family 7 member A1: Aldh7A1.
3,4-Dihydroxyphenylacetaldehyde <=> 3,4-Dihydroxyphenylacetate. 3,4-Dihydroxyphenylacetaldehyde + NAD+ + H2O <=> 3,4-Dihydroxyphenylacetate + NADH + H+ (R03300, EC 1.2.1.5). Catalysed by aldehyde dehydrogenase (NAD(P)+): 138138885.
3,4-Dihydroxyphenylacetaldehyde <=> 3,4-Dihydroxyphenylacetate. 3,4-Dihydroxyphenylacetaldehyde + NADP+ + H2O <=> 3,4-Dihydroxyphenylacetate + NADPH + H+ (R03302, EC 1.2.1.5). Catalysed by aldehyde dehydrogenase (NAD(P)+): 138138885.
L-Kynurenine <=> 4-(2-Aminophenyl)-2,4-dioxobutanoate. L-Kynurenine + 2-Oxoglutarate <=> 4-(2-Aminophenyl)-2,4-dioxobutanoate + L-Glutamate (R01956, EC 2.6.1.7). Catalysed by kynurenine---oxoglutarate transaminase / cysteine-S-conjugate beta-lyase / glutamine---phenylpyruvate transaminase: 138136226, 138137408, 138137409, 138137410; kynurenine/2-aminoadipate aminotransferase: 138123707.
3-Hydroxyanthranilate <=> Cinnavalininate. 2 3-Hydroxyanthranilate + 4 Oxygen <=> Cinnavalininate + 2 Superoxide + 2 Hydrogen peroxide + 2 H+ (R02670, EC 1.11.1.6). Catalysed by catalase: Cat, 138136733.
Nicotinate D-ribonucleotide <=> Nicotinate. Nicotinate D-ribonucleotide + Diphosphate + ADP + Orthophosphate <=> Nicotinate + 5-Phospho-alpha-D-ribose 1-diphosphate + ATP + H2O + H+ (R01724, EC 6.3.4.21). Catalysed by nicotinate phosphoribosyltransferase: 138137379, Naprt (138140255).
Nicotinate D-ribonucleotide <=> Nicotinate D-ribonucleoside. Nicotinate D-ribonucleotide + H2O <=> Nicotinate D-ribonucleoside + Orthophosphate (R03346, EC 3.1.3.5). Catalysed by 5'-nucleotidase: 138124556, Nt5b; 5'-nucleotidase: 138137930.
Nicotinate D-ribonucleoside <=> Nicotinate. Nicotinate D-ribonucleoside + Orthophosphate <=> Nicotinate + alpha-D-Ribose 1-phosphate + H+ (R02295, EC 2.4.2.1). Catalysed by purine-nucleoside phosphorylase: 138141510.
Nicotinate D-ribonucleotide <=> Nicotinate D-ribonucleoside. Nicotinate D-ribonucleotide + ADP <=> Nicotinate D-ribonucleoside + ATP (R03347, EC 2.7.1.173). Catalysed by nicotinamide/nicotinate riboside kinase: 138122213.
NAD+ <=> Nicotinamide. NAD+ + H2O <=> Nicotinamide + ADP-ribose (R00102, EC 3.2.2.6). Catalysed by NAD(+) hydrolase SARM1: Sarm (138126114).
NAD+ <=> NADP+. ATP + NAD+ <=> ADP + NADP+ (R00104, EC 2.7.1.23). Catalysed by NAD+ kinase: Nadk2 (138124563), 138138803.
NAD+ <=> Nicotinamide. NAD+ + Histone N6-acetyl-L-lysine + H2O <=> Nicotinamide + Histone-L-lysine + O-Acetyl-ADP-ribose + H+ (R10633, EC 2.3.1.286). Catalysed by NAD-dependent protein deacetylase sirtuin 1: Sirt1 (138136377); NAD-dependent protein deacetylase sirtuin 2: Sirt2 (138122606); NAD-dependent protein deacetylase/lipoamidase sirtuin 4: Sirt4 (138128010); NAD-dependent protein deacetylase sirtuin 5: 138139976; NAD-dependent protein deacetylase sirtuin 6: Sirt6 (138134860); NAD-dependent protein deacetylase sirtuin 7: Sirt7 (138129568).
NAD+ <=> Nicotinamide. NAD+ + Protein N6-acetyl-L-lysine + H2O <=> Nicotinamide + Protein lysine + O-Acetyl-ADP-ribose + H+ (R10634, EC 2.3.1.286). Catalysed by NAD-dependent protein deacetylase sirtuin 1: Sirt1; NAD-dependent protein deacetylase sirtuin 2: Sirt2; NAD-dependent protein deacetylase/lipoamidase sirtuin 4: Sirt4; NAD-dependent protein deacetylase sirtuin 5: 138139976; NAD-dependent protein deacetylase sirtuin 6: Sirt6; NAD-dependent protein deacetylase sirtuin 7: Sirt7.
NAD+ <=> NADP+. NADPH + NAD+ + H+ <=> NADP+ + NADH + H+ (R13176, EC 7.1.1.1). Catalysed by proton-translocating NAD(P)+ transhydrogenase: 138131444.
dGDP <=> dGMP. ATP + dGMP <=> ADP + dGDP (R02090, EC 2.7.4.8). Catalysed by guanylate kinase: 138140288.
dCDP <=> dCMP. ATP + dCMP <=> ADP + dCDP (R01665, EC 2.7.4.14). Catalysed by UMP-CMP kinase: 138123827, Dak1.
Links Enzyme N6-(lipoyl)lysine + 4-Methyl-2-oxopentanoate and [Dihydrolipoyllysine-residue (2-methylpropanoyl)transferase] S-(3-methylbutanoyl)dihydrolipoyllysine. 4-Methyl-2-oxopentanoate + Enzyme N6-(lipoyl)lysine <=> [Dihydrolipoyllysine-residue (2-methylpropanoyl)transferase] S-(3-methylbutanoyl)dihydrolipoyllysine + CO2 (R01702, EC 1.2.4.4). Catalysed by 2-oxoisovalerate dehydrogenase E1 component subunit alpha: BckdhA; 2-oxoisovalerate dehydrogenase E1 component subunit beta: BckdhB.
L-Arginine <=> N(omega)-Hydroxyarginine. L-Arginine + Oxygen + NADPH + H+ <=> N(omega)-Hydroxyarginine + NADP+ + H2O (R00558, EC 1.14.13.39). Catalysed by nitric-oxide synthase, brain: Nos (138126871).
N(omega)-Hydroxyarginine <=> Nitric oxide. NADPH + 2 N(omega)-Hydroxyarginine + 2 Oxygen + H+ <=> NADP+ + 2 Nitric oxide + 2 L-Citrulline + 2 H2O (R00111, EC 1.14.13.39). Catalysed by nitric-oxide synthase, brain: Nos.
4-Aminobutanoate <=> Homocarnosine. Homocarnosine + H2O <=> 4-Aminobutanoate + L-Histidine (R01992, EC 3.4.13.18). Catalysed by cytosolic nonspecific dipeptidase: 138122113, 138126827.
D-Arginine <=> 5-Guanidino-2-oxopentanoate. D-Arginine + H2O + Oxygen <=> 5-Guanidino-2-oxopentanoate + Ammonia + Hydrogen peroxide (R02923, EC 1.4.3.3). Catalysed by D-amino-acid oxidase: Daao2.
L-Citrulline <=> L-Arginine. 2 L-Arginine + 4 Oxygen + 3 NADPH + 3 H+ <=> 2 Nitric oxide + 2 L-Citrulline + 3 NADP+ + 4 H2O (R00557, EC 1.14.13.39). Catalysed by nitric-oxide synthase, brain: Nos.
Pyridoxamine phosphate <=> Pyridoxamine. ATP + Pyridoxamine <=> ADP + Pyridoxamine phosphate (R02493, EC 2.7.1.35). Catalysed by pyridoxine kinase: Pdxk.
Pyridoxamine phosphate <=> Pyridoxamine. Pyridoxamine + Orthophosphate <=> Pyridoxamine phosphate + H2O (R02494, EC 3.1.3.74). Catalysed by pyridoxal phosphate phosphatase PHOSPHO2: 138132298.
Tryptamine <=> Indole-3-acetaldehyde. Tryptamine + H2O + Oxygen <=> Indole-3-acetaldehyde + Ammonia + Hydrogen peroxide (R02173, EC 1.4.3.4). Catalysed by monoamine oxidase: shps.
Androsterone <=> Androsterone glucuronide. Androsterone + UDP-glucuronate <=> Androsterone glucuronide + UDP (R02478, EC 2.4.1.17). Catalysed by glucuronosyltransferase: 138126027, 138130291, 138136672.
Estrone <=> Estradiol-17beta. Estradiol-17beta + NAD+ <=> Estrone + NADH + H+ (R02352, EC 1.1.1.62). Catalysed by 17beta-estradiol 17-dehydrogenase / very-long-chain 3-oxoacyl-CoA reductase: spidey (138139786); 17beta-estradiol 17-dehydrogenase / 3alpha(17beta)-hydroxysteroid dehydrogenase (NAD+) / 3-oxoacyl-[acyl-carrier protein] reductase alpha subunit: 138136666.
Estriol <=> 16alpha-Hydroxyestrone. Estriol + NAD+ <=> 16alpha-Hydroxyestrone + NADH + H+ (R04681, EC 1.1.1.62). Catalysed by 17beta-estradiol 17-dehydrogenase / very-long-chain 3-oxoacyl-CoA reductase: spidey; 17beta-estradiol 17-dehydrogenase / 3alpha(17beta)-hydroxysteroid dehydrogenase (NAD+) / 3-oxoacyl-[acyl-carrier protein] reductase alpha subunit: 138136666.
Estriol <=> 16alpha-Hydroxyestrone. Estriol + NADP+ <=> 16alpha-Hydroxyestrone + NADPH + H+ (R04682, EC 1.1.1.62). Catalysed by 17beta-estradiol 17-dehydrogenase / very-long-chain 3-oxoacyl-CoA reductase: spidey; 17beta-estradiol 17-dehydrogenase / 3alpha(17beta)-hydroxysteroid dehydrogenase (NAD+) / 3-oxoacyl-[acyl-carrier protein] reductase alpha subunit: 138136666.
Estrone <=> Estradiol-17beta. Estradiol-17beta + NADP+ <=> Estrone + NADPH + H+ (R02353, EC 1.1.1.62). Catalysed by 17beta-estradiol 17-dehydrogenase / very-long-chain 3-oxoacyl-CoA reductase: spidey; 17beta-estradiol 17-dehydrogenase / 3alpha(17beta)-hydroxysteroid dehydrogenase (NAD+) / 3-oxoacyl-[acyl-carrier protein] reductase alpha subunit: 138136666.
Thymidine <=> dTMP. ATP + Thymidine <=> ADP + dTMP (R01567, EC 2.7.1.145). Catalysed by deoxynucleoside kinase: 138137700.
Thymidine <=> dTMP. dTMP + H2O <=> Thymidine + Orthophosphate (R01569, EC 3.1.3.5, 3.1.3.89). Catalysed by 5'-nucleotidase: 138124556, Nt5b; 5'-deoxynucleotidase: 138123408; 5'-nucleotidase: 138137930.
Biotin <=> Biotinyl-5'-AMP. ATP + Biotin <=> Diphosphate + Biotinyl-5'-AMP (R01074, EC 6.3.4.10, 6.3.4.11, 6.3.4.15, 6.3.4.9). Catalysed by biotin---protein ligase: Hcs (138129253).
Biotinyl-5'-AMP <=> Holo-[carboxylase]. Biotinyl-5'-AMP + Apo-[carboxylase] <=> AMP + Holo-[carboxylase] (R05145, EC 6.3.4.10, 6.3.4.11, 6.3.4.15, 6.3.4.9). Catalysed by biotin---protein ligase: Hcs.
HCO3- <=> CO2. HCO3- + H+ <=> CO2 + H2O (R10092, EC 4.2.1.1). Catalysed by carbonic anhydrase: CAHbeta (138130584).
Starch <=> Dextrin. Starch <=> Dextrin + Maltose (R02112, EC 3.2.1.1). Catalysed by alpha-amylase: 138134079, 138134999, 138135092.
Maltodextrin <=> Maltose. Maltodextrin + H2O <=> Maltose (R11262, EC 3.2.1.1). Catalysed by alpha-amylase: 138134079, 138134999, 138135092.
Maltose <=> D-Glucose. Maltose + H2O <=> 2 D-Glucose (R00028, EC 3.2.1.20). Catalysed by alpha-glucosidase: 138133600.
S-Adenosyl-L-homocysteine <=> S-Adenosyl-L-methionine. S-Adenosyl-L-methionine + Glycine <=> S-Adenosyl-L-homocysteine + Sarcosine (R00367, EC 2.1.1.20). Catalysed by glycine N-methyltransferase: 138131394, Gnmt (138132600).
6-Lactoyl-5,6,7,8-tetrahydropterin <=> Tetrahydrobiopterin. Tetrahydrobiopterin + NADP+ <=> 6-Lactoyl-5,6,7,8-tetrahydropterin + NADPH + H+ (R01813, EC 1.1.1.153). Catalysed by sepiapterin reductase: 138139253.
Tetrahydrobiopterin <=> Dihydrobiopterin. Dihydrobiopterin + NADH + H+ <=> Tetrahydrobiopterin + NAD+ (R01793, EC 1.5.1.34). Catalysed by dihydropteridine reductase: Dhpr (138139772).
7,8-Dihydrobiopterin <=> Sepiapterin. 7,8-Dihydrobiopterin + NADP+ <=> Sepiapterin + NADPH + H+ (R02975, EC 1.1.1.153). Catalysed by sepiapterin reductase: 138139253.
Tetrahydrobiopterin <=> Dihydrobiopterin. Dihydrobiopterin + NADPH + H+ <=> Tetrahydrobiopterin + NADP+ (R01794, EC 1.5.1.34). Catalysed by dihydropteridine reductase: Dhpr.
Tetrahydrobiopterin <=> 4a-Hydroxytetrahydrobiopterin. L-Phenylalanine + Tetrahydrobiopterin + Oxygen <=> L-Tyrosine + 4a-Hydroxytetrahydrobiopterin (R07211, EC 1.14.16.1). Catalysed by phenylalanine-4-hydroxylase: Hn.
4a-Hydroxytetrahydrobiopterin <=> Dihydrobiopterin. 4a-Hydroxytetrahydrobiopterin <=> Dihydrobiopterin + H2O (R04734, EC 4.2.1.96). Catalysed by 4a-hydroxytetrahydrobiopterin dehydratase: Pcd (138124530).
Tetrahydrobiopterin <=> 4a-Hydroxytetrahydrobiopterin. L-Tyrosine + Tetrahydrobiopterin + Oxygen <=> 3,4-Dihydroxy-L-phenylalanine + 4a-Hydroxytetrahydrobiopterin (R07212, EC 1.14.16.2). Catalysed by tyrosine 3-monooxygenase: ple.
Tetrahydrobiopterin <=> 4a-Hydroxytetrahydrobiopterin. L-Tryptophan + Tetrahydrobiopterin + Oxygen <=> 5-Hydroxy-L-tryptophan + 4a-Hydroxytetrahydrobiopterin (R07213, EC 1.14.16.4). Catalysed by tryptophan 5-monooxygenase: Trhn.
6-(1'-Hydroxy-2'-oxopropyl)-tetrahydropterin <=> 6-Pyruvoyltetrahydropterin. 6-(1'-Hydroxy-2'-oxopropyl)-tetrahydropterin + NADP+ <=> 6-Pyruvoyltetrahydropterin + NADPH + H+ (R11763, EC 1.1.1.153). Catalysed by sepiapterin reductase: 138139253.
Tetrahydrobiopterin <=> 7,8-Dihydrobiopterin. Tetrahydrobiopterin + NADP+ <=> 7,8-Dihydrobiopterin + NADPH + H+ (R11765, EC 1.5.1.3). Catalysed by dihydrofolate reductase: Dhfr.
N-Acetylneuraminate <=> N-Acetyl-D-mannosamine. N-Acetylneuraminate <=> N-Acetyl-D-mannosamine + Pyruvate (R01811, EC 4.1.3.3). Catalysed by N-acetylneuraminate lyase: 138123500, l(2)05714 (138123696).
Tyramine <=> 4-Hydroxyphenylacetaldehyde. Tyramine + H2O + Oxygen <=> 4-Hydroxyphenylacetaldehyde + Ammonia + Hydrogen peroxide (R02382, EC 1.4.3.4). Catalysed by monoamine oxidase: shps.
Very-long-chain acyl-CoA <=> Very-long-chain trans-2,3-dehydroacyl-CoA. Very-long-chain acyl-CoA + NADP+ <=> Very-long-chain trans-2,3-dehydroacyl-CoA + NADPH + H+ (R10828, EC 1.3.1.93). Catalysed by very-long-chain enoyl-CoA reductase: Sc2 (138140497).
Sphinganine <=> Sphinganine 1-phosphate. ATP + Sphinganine <=> ADP + Sphinganine 1-phosphate (R02976, EC 2.7.1.91). Catalysed by sphingosine kinase: Sk2.
Sphinganine 1-phosphate <=> Ethanolamine phosphate. Sphinganine 1-phosphate <=> Ethanolamine phosphate + Hexadecanal (R02464, EC 4.1.2.27). Catalysed by sphinganine-1-phosphate aldolase: Sply.
Ethanolamine phosphate <=> Acetaldehyde. Ethanolamine phosphate + H2O <=> Acetaldehyde + Ammonia + Orthophosphate (R00748, EC 4.2.3.2). Catalysed by ethanolamine-phosphate phospho-lyase: 138136950.
Sphinganine <=> Dihydroceramide. Dihydroceramide + H2O <=> Fatty acid + Sphinganine (R06518, EC 3.5.1.23). Catalysed by neutral ceramidase: 138136202.
